Artificial in Homo sapiens
Subsystem of MCF7model_modified (SysBioChalmers/EnzymeConstrained_humanModels), a genome-scale metabolic model of Homo sapiens. It holds 16 reactions.

1. human_ATPMaintenance
   ATP + H2O => ADP + Pi  (cytosol)

2. human_proteinPool
   0.0937 alanine + 0.0507 arginine + 0.04 asparagine + 0.04 aspartate + 0.0142 cysteine + 0.1118 glutamine + 0.1831 glycine + 0.0198 histidine + 0.0309 isoleucine + 0.0664 leucine + 0.0571 lysine + 0.0156 methionine + 0.029 phenylalanine + 0.0853 proline + 0.0491 serine + 0.0402 threonine + 0.0072 tryptophan + 0.019 tyrosine + 0.0471 valine => proteinPool  (cytosol)

3. HumanGrowth
   glycogen + 80 growthMaintenance + 0.1 human_DNAPool + 0.1 human_RNAPool + 0.3 lipidPool + 6 proteinPool => biomass  (cytosol)

4. humanGrowthTransport
   biomass [cytosol] => biomass [extracellular]

5. human_GrowthMaintenance
   ATP + H2O => ADP + Pi + growthMaintenance  (cytosol)

6. human_DNAPool
   0.3 dAMP + 0.2 dCMP + 0.2 dGMP + 0.3 dTMP => human_DNAPool  (cytosol)

7. human_RNAPool
   0.18 AMP + 0.3 CMP + 0.34 GMP + 0.18 UMP => human_RNAPool  (cytosol)

8. ApproxPhosphatidate
   ATP + 2 palmitate + sn-glycerol-3-phosphate => AMP + PPi + phosphatidate  (cytosol)

9. ApproxCDPdiacylglycerol
   CTP + phosphatidate => PPi + CDP-diacylglycerol  (cytosol)

10. ApproxPSerine
   serine + CDP-diacylglycerol => CMP + phosphatidylserine  (cytosol)

11. PhosphatidylPool
   0.223 phosphatidylcholine + 0.588 phosphatidylethanolamine + 0.189 phosphatidylserine => phosphatidylPool  (cytosol)

12. lipidPool
   0.331 cholesterol + 0.384 phosphatidylPool => lipidPool  (cytosol)

13. ApproxPCholine
   choline + CDP-diacylglycerol => CMP + phosphatidylcholine  (cytosol)

14. ApproxPEthanolAmine
   ethanolamine + CDP-diacylglycerol => CMP + phosphatidylethanolamine  (cytosol)

15. FattyAcidPool
   H2O + 0.003 margaric acid + 0.126 myristic acid + 1.056 oleate + 1.308 palmitate + 0.222 palmitolate + 0.012 pentadecylic acid + sn-glycerol-3-phosphate + 0.27 stearate => Pi + fattyAcidPool  (cytosol)

Boundary reactions, extracellular, leaves the system: biomass.